One subsystem of Lactobacillus helveticus strain M92 (Tjmoutinho/Lactobacillus), a genome-scale metabolic model of Lactobacillus helveticus: 6 reactions and 7 genes.
The model file names no subsystems; reactions are grouped by the subsystem or pathway that their identifiers have in BiGG, VMH, KEGG or MetaCyc, so a group may be only a fragment of its pathway.

- H2O + Anserine <-> beta-Alanine + 1-Methylhistidine in the cytosol. beta-Alanyl-N(pai)-methyl-L-histidine hydrolase (EC 3.4.13.20, 3.4.13.5), encoded by 1587_._159_._peg_._284.
- H2O + N-Formyl-L-aspartate <-> L-Aspartate + Formate in the cytosol. N-Formyl-L-aspartate amidohydrolase (EC 3.5.1.15, 3.5.1.8), encoded by 1587_._159_._peg_._602.
- L-Glutamate + Formamide -> H2O + N-Formimino-L-glutamate in the cytosol. N-Formimino-L-glutamate formiminohydrolase (EC 3.5.3.8), encoded by 1587_._159_._peg_._1113 or 1587_._159_._peg_._2263.
- L-Glutamate + 5-Formiminotetrahydrofolate <-> Tetrahydrofolate + N-Formimino-L-glutamate in the cytosol. 5-Formiminotetrahydrofolate:L-glutamate N-formiminotransferase (EC 2.1.2.5), encoded by 1587_._159_._peg_._2192.
- H+ + L-Histidine <-> CO2 + Histamine in the cytosol. L-histidine carboxy-lyase (histamine-forming) (EC 4.1.1.22, 4.1.1.28), encoded by 1587_._159_._peg_._236.
- D-erythro-imidazol-glycerol-phosphate -> H2O + imidazole acetol-phosphate in the cytosol. D-erythro-1-(Imidazol-4-yl)glycerol 3-phosphate hydro-lyase (EC 4.2.1.19), encoded by 1587_._159_._peg_._408.

Genes: 1587_._159_._peg_._284, 1587_._159_._peg_._602, 1587_._159_._peg_._1113, 1587_._159_._peg_._2263, 1587_._159_._peg_._236, 1587_._159_._peg_._408, 1587_._159_._peg_._2192

Subsystem: Histidine metabolism